One subsystem of TBhypometabat3180Balanced (celawson87/reverseEcology), a genome-scale metabolic model of an organism or community that the file does not name: 9 reactions and 4 genes.

1. (S)-3-Hydroxyisobutyryl-CoA hydro-lyase, EC 4.2.1.17
   H2O + Methacrylyl-CoA <=> (S)-3-Hydroxyisobutyryl-CoA  (cytoplasm)
   Genes: kb|g.234898.CDS.266 or kb|g.234898.CDS.1074 or kb|g.234898.CDS.968 or kb|g.234898.CDS.1147

2. (S)-3-Hydroxytetradecanoyl-CoA hydro-lyase, EC 4.2.1.17, 4.2.1.74
   (S)-3-Hydroxytetradecanoyl-CoA <=> H2O + (2E)-Tetradecenoyl-CoA  (cytoplasm)
   Genes: kb|g.234898.CDS.266 or kb|g.234898.CDS.1074 or kb|g.234898.CDS.968 or kb|g.234898.CDS.1147

3. (S)-Hydroxydecanoyl-CoA hydro-lyase, EC 4.2.1.17, 4.2.1.74
   (S)-Hydroxydecanoyl-CoA <=> H2O + (2E)-Decenoyl-CoA  (cytoplasm)
   Genes: kb|g.234898.CDS.266 or kb|g.234898.CDS.1074 or kb|g.234898.CDS.968 or kb|g.234898.CDS.1147

4. (S)-3-Hydroxydodecanoyl-CoA hydro-lyase, EC 4.2.1.17, 4.2.1.74
   (S)-3-Hydroxydodecanoyl-CoA <=> H2O + (2E)-Dodecenoyl-CoA  (cytoplasm)
   Genes: kb|g.234898.CDS.266 or kb|g.234898.CDS.1074 or kb|g.234898.CDS.968 or kb|g.234898.CDS.1147

5. (S)-3-Hydroxybutanoyl-CoA hydro-lyase, EC 4.2.1.17
   (S)-3-Hydroxybutyryl-CoA <=> Crotonyl-CoA + H2O  (cytoplasm)
   Genes: kb|g.234898.CDS.266 or kb|g.234898.CDS.1074 or kb|g.234898.CDS.968 or kb|g.234898.CDS.1147

6. (S)-Hydroxyhexanoyl-CoA hydro-lyase, EC 4.2.1.17, 4.2.1.74
   (S)-Hydroxyhexanoyl-CoA <=> H2O + (2E)-Hexenoyl-CoA  (cytoplasm)
   Genes: kb|g.234898.CDS.266 or kb|g.234898.CDS.1074 or kb|g.234898.CDS.968 or kb|g.234898.CDS.1147

7. (2S,3S)-3-Hydroxy-2-methylbutanoyl-CoA hydro-liase, EC 4.2.1.17
   2-methyl-3-hydroxy-butyryl-CoA <=> H2O + Tiglyl-CoA  (cytoplasm)
   Genes: kb|g.234898.CDS.266 or kb|g.234898.CDS.1074 or kb|g.234898.CDS.968 or kb|g.234898.CDS.1147

8. (S)-3-Hydroxyhexadecanoyl-CoA hydro-lyase, EC 4.2.1.17, 4.2.1.74
   (S)-3-Hydroxyhexadecanoyl-CoA <=> H2O + (2E)-Hexadecenoyl-CoA  (cytoplasm)
   Genes: kb|g.234898.CDS.266 or kb|g.234898.CDS.1074 or kb|g.234898.CDS.968 or kb|g.234898.CDS.1147

9. (S)-Hydroxyoctanoyl-CoA hydro-lyase, EC 4.2.1.17, 4.2.1.74
   (S)-Hydroxyoctanoyl-CoA <=> H2O + (2E)-Octenoyl-CoA  (cytoplasm)
   Genes: kb|g.234898.CDS.266 or kb|g.234898.CDS.1074 or kb|g.234898.CDS.968 or kb|g.234898.CDS.1147

Genes: kb|g.234898.CDS.266, kb|g.234898.CDS.1074, kb|g.234898.CDS.968, kb|g.234898.CDS.1147

Subsystem: Anaerobic benzoate metabolism|Isoleucine degradation|Acetyl-CoA fermentation to Butyrate|Polyhydroxybutyrate metabolism|Fatty acid degradation regulons|Butanol Biosynthesis|Carbonate Biomineralization|n-Phenylalkanoic acid degradation|Valine degradation